One subsystem of 382_genome (pavan-kumar-s/community_modelling), a genome-scale metabolic model of an organism or community that the file does not name: 7 reactions and 1 gene.

- H2O + Gluconolactone -> H+ + GLCN in the cytosol. D-Glucono-1,5-lactone lactonohydrolase (EC 3.1.1.17), no gene assigned.
- H2O + L-Arabinono-1,5-lactone -> H+ + L-Arabinonate in the cytosol. L-Arabinono-1,5-lactone lactonohydrolase (EC 3.1.1.17), no gene assigned.
- H2O + L-Gulonolactone <-> H+ + Gulonate in the cytosol. L-Gulono-1,4-lactone lactonohydrolase (EC 3.1.1.17), no gene assigned.
- NADP + Gulonate <-> H+ + NADPH + Glucuronate in the cytosol. L-Gulonate:NADP+ 6-oxidoreductase (EC 1.1.1.19), encoded by NODE_1_3722642_3723736.
- NADP + Gulonate <-> H+ + NADPH + beta-D-Glucuronic acid in the cytosol. L-Gulonate:NADP+ 6-oxidoreductase (EC 1.1.1.19), encoded by NODE_1_3722642_3723736.
- H2O + 2-Oxepanone -> H+ + 6-Hydroxyhexanoate in the cytosol. epsilon-Caprolactone lactonohydrolase (EC 3.1.1.17), no gene assigned.
- H2O + Dehydroascorbate -> 2,3-Dioxo-L-gulonate in the cytosol. L-Dehydroascorbate lactonohydrolase (EC 3.1.1.17), no gene assigned.

Subsystem: L-ascorbate biosynthesis IV (animals, D-glucuronate pathway)